Cardiolipin Biosynthesis CL(15:0/20:4(8Z,11Z,14Z,17Z)/22:1(13Z)/22:1(13Z)) (SMP0098219, PW099242)

Organism: Drosophila melanogaster
Category: Metabolite Pathway / Metabolic

Summary
Cardiolipin (CL) is an important component of the inner mitochondrial membrane where it constitutes about 20% of the total lipid composition. It is essential for the optimal function of numerous enzymes that are involved in mitochondrial energy metabolism (Wikipedia). Cardiolipin biosynthesis occurs mainly in the mitochondria, but there also exists an alternative synthesis route for CDP-diacylglycerol that takes place in the endoplasmic reticulum. This second route may supplement this pathway. All membrane-localized enzymes are coloured dark green in the image. First, dihydroxyacetone phosphate (or glycerone phosphate) from glycolysis is used by the cytosolic enzyme glycerol-3-phosphate dehydrogenase [NAD(+)] to synthesize sn-glycerol 3-phosphate. Second, the mitochondrial outer membrane enzyme glycerol-3-phosphate acyltransferase esterifies an acyl-group to the sn-1 position of sn-glycerol 3-phosphate to form 1-acyl-sn-glycerol 3-phosphate (lysophosphatidic acid or LPA). Third, the enzyme 1-acyl-sn-glycerol-3-phosphate acyltransferase converts LPA into phosphatidic acid (PA or 1,2-diacyl-sn-glycerol 3-phosphate) by esterifying an acyl-group to the sn-2 position of the glycerol backbone. PA is then transferred to the inner mitochondrial membrane to continue cardiolipin synthesis. Fourth, magnesium-dependent phosphatidate cytidylyltransferase catalyzes the conversion of PA into CDP-diacylglycerol. Fifth, CDP-diacylglycerol--glycerol-3-phosphate 3-phosphatidyltransferase synthesizes phosphatidylglycerophosphate (PGP). Sixth, phosphatidylglycerophosphatase and protein-tyrosine phosphatase dephosphorylates PGP to form phosphatidylglycerol (PG). Last, cardiolipin synthase catalyzes the synthesis of cardiolipin by transferring a phosphatidyl group from a second CDP-diacylglycerol to PG. It requires a divalent metal cation cofactor.

Reactions
1. NADH + Dihydroxyacetone phosphate + Hydrogen Ion => NAD + Glycerol 3-phosphate; catalysed by Glycerol-3-phosphate dehydrogenase [NAD(+)], cytoplasmic (Gpdh)
2. Pentadecanoyl-CoA + Glycerol 3-phosphate => Coenzyme A + LPA(15:0/0:0); catalysed by BcDNA.GH07066 (mino)
3. LPA(15:0/0:0) + Eicosatetraenoyl-CoA => Coenzyme A + PA(15:0/20:4(8Z,11Z,14Z,17Z)); catalysed by 1-acyl-sn-glycerol-3-phosphate acyltransferase (Agpat1)
4. Transport: PA(15:0/20:4(8Z,11Z,14Z,17Z)) [Mitochondrial Outer Membrane] => PA(15:0/20:4(8Z,11Z,14Z,17Z)) [Mitochondrial Inner Membrane]
5. Cytidine triphosphate + PA(15:0/20:4(8Z,11Z,14Z,17Z)) => Pyrophosphate + CDP-DG(15:0/20:4(8Z,11Z,14Z,17Z)); catalysed by Phosphatidate cytidylyltransferase (CdsA-RA); EC 2.7.7.41
6. Glycerol 3-phosphate + CDP-DG(15:0/20:4(8Z,11Z,14Z,17Z)) => Cytidine monophosphate + PGP(15:0/20:4(8Z,11Z,14Z,17Z)); catalysed by CDP-diacylglycerol--glycerol-3-phosphate 3-phosphatidyltransferase (PL D); EC 2.7.8.5
7. Water + PGP(15:0/20:4(8Z,11Z,14Z,17Z)) => PG(15:0/20:4(8Z,11Z,14Z,17Z)) + Phosphate; catalysed by Phosphatidylglycerophosphatase and protein-tyrosine phosphatase 1 (PTPMT1)
8. CDP-DG(22:1(13Z)/22:1(13Z)) + PG(15:0/20:4(8Z,11Z,14Z,17Z)) => Cytidine monophosphate + CL(15:0/20:4(8Z,11Z,14Z,17Z)/22:1(13Z)/22:1(13Z)); catalysed by Probable cardiolipin synthase (CMP-forming) (CLS)

Linked pathways
Glycolysis via Dihydroxyacetone phosphate

Proteins
Phosphatidate cytidylyltransferase (CdsA-RA, B6IDT4); BcDNA.GH07066 (mino, Q9Y137); 1-acyl-sn-glycerol-3-phosphate acyltransferase (Agpat1, Q9VYJ4); Glycerol-3-phosphate dehydrogenase [NAD(+)], cytoplasmic (Gpdh, Q9VML0); CDP-diacylglycerol--glycerol-3-phosphate 3-phosphatidyltransferase (PL D, Q9VE36); Phosphatidylglycerophosphatase and protein-tyrosine phosphatase 1 (PTPMT1, Q9VCI6); Probable cardiolipin synthase (CMP-forming) (CLS, Q9VBN4)

Metabolites
CDP-DG(15:0/20:4(8Z,11Z,14Z,17Z)); CDP-DG(22:1(13Z)/22:1(13Z)); CL(15:0/20:4(8Z,11Z,14Z,17Z)/22:1(13Z)/22:1(13Z)); Coenzyme A; Cytidine monophosphate; Cytidine triphosphate; Dihydroxyacetone phosphate; Eicosatetraenoyl-CoA; Glycerol 3-phosphate; Hydrogen Ion; LPA(15:0/0:0); NAD; NADH; PA(15:0/20:4(8Z,11Z,14Z,17Z)); PG(15:0/20:4(8Z,11Z,14Z,17Z)); PGP(15:0/20:4(8Z,11Z,14Z,17Z)); Pentadecanoyl-CoA; Phosphate; Pyrophosphate; Water

References
PMID 21676256, PMID 22409430, PMID 21985965, PMID 10731132, PMID 12537568, PMID 12537572